glycine betaine degradation III in an organism or community that the file does not name
Subsystem of BL (cumbof/muODE), a genome-scale metabolic model of an organism or community that the file does not name. It holds 4 reactions and 2 genes.

1. 2-iminopropanoate deaminase (rxn44493_c0), EC 3.5.99.10
   H2O + 2-iminiopropanoate → Pyruvate + NH3  (cytosol)

2. L-serine ammonia-lyase (rxn00165_c0), EC 4.3.1.19
   L-Serine → Pyruvate + NH3  (cytosol)
   Genes: CP001095_1_2516

3. 5,10-Methylenetetrahydrofolate:glycine hydroxymethyltransferase (rxn00692_c0), EC 2.1.2.1
   H2O + Glycine + 5-10-Methylenetetrahydrofolate ⇌ L-Serine + Tetrahydrofolate  (cytosol)
   Genes: CP001095_1_1908

4. 5,10-methylenetetrahydromethanopterin:glycine hydroxymethyltransferase (rxn15964_c0), EC 2.1.2.1
   L-Serine + H4MPT → H2O + Glycine + 5,10-Methylenetetrahydromethanopterin  (cytosol)
   Genes: CP001095_1_1908 Closed in the default model.

Genes: CP001095_1_2516, CP001095_1_1908